A KEGG organism pathway
Organism: Coxiella endosymbiont of Amblyomma americanum (Prokaryotes > Bacteria > other Gammaproteobacteria > Coxiella)
Projected from a reference pathway through KEGG orthologs, so not all of it need apply to this organism.

## Reactions
- (R)-Mevalonate => (R)-5-Phosphomevalonate. ATP + (R)-Mevalonate <=> ADP + (R)-5-Phosphomevalonate (R02245, EC 2.7.1.36). Catalysed by mevalonate kinase: Z664_00895, Z664_00900.
- (R)-5-Diphosphomevalonate => Isopentenyl diphosphate. ATP + (R)-5-Diphosphomevalonate <=> ADP + Orthophosphate + Isopentenyl diphosphate + CO2 (R01121, EC 4.1.1.33). Catalysed by diphosphomevalonate decarboxylase: Z664_00890.
- trans,trans-Farnesyl diphosphate => di-trans,poly-cis-Undecaprenyl diphosphate. trans,trans-Farnesyl diphosphate + 8 Isopentenyl diphosphate <=> di-trans,poly-cis-Undecaprenyl diphosphate + 8 Diphosphate (R06447, EC 2.5.1.31). Catalysed by undecaprenyl diphosphate synthase: Z664_00880.

Name of this pathway: Terpenoid backbone biosynthesis - Coxiella endosymbiont of Amblyomma americanum
KEGG pathway cea00900
Class: Metabolism > Metabolism of terpenoids and polyketides

Terpenoids, also known as isoprenoids, are a large class of natural products consisting of isoprene (C5) units. There are two biosynthetic pathways, the mevalonate pathway and the non-mevalonate pathway or the MEP/DOXP pathway, for the terpenoid building blocks: isopentenyl diphosphate (IPP) and dimethylallyl diphosphate (DMAPP). The action of prenyltransferases then generates higher-order building blocks: geranyl diphosphate (GPP), farsenyl diphosphate (FPP), and geranylgeranyl diphosphate (GGPP), which are the precursors of monoterpenoids (C10), sesquiterpenoids (C15), and diterpenoids (C20), respectively. Condensation of these building blocks gives rise to the precursors of sterols (C30) and carotenoids (C40). The MEP/DOXP pathway is absent in higher animals and fungi, but in green plants the MEP/DOXP and mevalonate pathways co-exist in separate cellular compartments. The MEP/DOXP pathway, operating in the plastids, is responsible for the formation of essential oil monoterpenes and linalyl acetate, some sesquiterpenes, diterpenes, and carotenoids and phytol. The mevalonate pathway, operating in the cytosol, gives rise to triterpenes, sterols, and most sesquiterpenes.
